A KEGG organism pathway
Organism: Brucella abortus 63 75 (Prokaryotes > Bacteria > Alphaproteobacteria > Brucella)
The steps and any description are KEGG's general ones. This genome's genes are matched to them by orthology.

Reaction sequence 1 (genes listed for only part of it)
(1) GTP => 2,5-Diamino-6-(5-phospho-D-ribosylamino)pyrimidin-4(3H)-one. GTP + 4 H2O <=> Formate + 2,5-Diamino-6-(5-phospho-D-ribosylamino)pyrimidin-4(3H)-one + 2 Orthophosphate (R00425, EC 3.5.4.25). Catalysed by 3,4-dihydroxy 2-butanone 4-phosphate synthase / GTP cyclohydrolase II: ribB (DK49_227).
(2) 2,5-Diamino-6-(5-phospho-D-ribosylamino)pyrimidin-4(3H)-one => 5-Amino-6-(5'-phosphoribosylamino)uracil. 2,5-Diamino-6-(5-phospho-D-ribosylamino)pyrimidin-4(3H)-one + H2O <=> 5-Amino-6-(5'-phosphoribosylamino)uracil + Ammonia (R03459, EC 3.5.4.26). Catalysed by diaminohydroxyphosphoribosylaminopyrimidine deaminase / 5-amino-6-(5-phosphoribosylamino)uracil reductase: ribD (DK49_542).
(3) 5-Amino-6-(5'-phosphoribosylamino)uracil => 5-Amino-6-(5'-phospho-D-ribitylamino)uracil. 5-Amino-6-(5'-phospho-D-ribitylamino)uracil + NADP+ <=> 5-Amino-6-(5'-phosphoribosylamino)uracil + NADPH + H+ (R03458, EC 1.1.1.193). Catalysed by diaminohydroxyphosphoribosylaminopyrimidine deaminase / 5-amino-6-(5-phosphoribosylamino)uracil reductase: ribD.
(4) 5-Amino-6-(5'-phospho-D-ribitylamino)uracil => 5-Amino-6-(1-D-ribitylamino)uracil. Reaction R07280. No gene is listed for this step.
(5) New starting compound: D-Ribulose 5-phosphate => L-3,4-Dihydroxybutan-2-one 4-phosphate. D-Ribulose 5-phosphate <=> L-3,4-Dihydroxybutan-2-one 4-phosphate + Formate (R07281, EC 4.1.99.12). Catalysed by 3,4-dihydroxy 2-butanone 4-phosphate synthase / GTP cyclohydrolase II: ribB.
(6) 5-Amino-6-(1-D-ribitylamino)uracil + L-3,4-Dihydroxybutan-2-one 4-phosphate => 6,7-Dimethyl-8-(D-ribityl)lumazine. 5-Amino-6-(1-D-ribitylamino)uracil + L-3,4-Dihydroxybutan-2-one 4-phosphate <=> 6,7-Dimethyl-8-(D-ribityl)lumazine + 2 H2O + Orthophosphate (R04457, EC 2.5.1.78). Catalysed by 6,7-dimethyl-8-ribityllumazine synthase: ribH2 (DK49_2716), ribH (DK49_544).
(7) 6,7-Dimethyl-8-(D-ribityl)lumazine => Riboflavin. 2 6,7-Dimethyl-8-(D-ribityl)lumazine <=> Riboflavin + 5-Amino-6-(1-D-ribitylamino)uracil (R00066, EC 2.5.1.9). Catalysed by riboflavin synthase: ribE (DK49_543).
(8) Riboflavin => FMN. ATP + Riboflavin <=> ADP + FMN (R00549, EC 2.7.1.26). Catalysed by riboflavin kinase / FMN adenylyltransferase: ribF (DK49_2296).
(9) FMN => FAD. ATP + FMN <=> Diphosphate + FAD (R00161, EC 2.7.7.2). Catalysed by riboflavin kinase / FMN adenylyltransferase: ribF.

Further reactions
Reduced FMN => Dimethylbenzimidazole. Reduced FMN + Oxygen <=> Dimethylbenzimidazole + D-Erythrose 4-phosphate + H2O (R09083, EC 1.13.11.79). Catalysed by 5,6-dimethylbenzimidazole synthase: bluB (DK49_3055).
Dimethylallyl phosphate + Reduced FMN => Prenylated FMNH2. Dimethylallyl phosphate + Reduced FMN <=> Prenylated FMNH2 + Orthophosphate (R11225, EC 2.5.1.129). Catalysed by flavin prenyltransferase: DK49_2382.

This pathway is Riboflavin metabolism - Brucella abortus 63 75.
KEGG pathway babt00740
Class: Metabolism > Metabolism of cofactors and vitamins
